One subsystem of Lactobacillus delbrueckii subsp. bulgaricus ATCC 11842 = JCM 1002 (Tjmoutinho/Lactobacillus), a genome-scale metabolic model of Lactobacillus delbrueckii subsp. bulgaricus ATCC 11842 = JCM 1002: 7 reactions and 18 genes.
The model file names no subsystems; reactions are grouped by the subsystem or pathway that their identifiers have in BiGG, VMH, KEGG or MetaCyc, so a group may be only a fragment of its pathway.

1. (R)-Lactate:ferricytochrome-c 2-oxidoreductase, EC 1.1.2.4
   2 Cytochrome c3+ + D-Lactate <-> Pyruvate + 2 H+ + 2 Cytochrome c2+  (cytosol)
   Genes: 390333_._12_._peg_._1572 or 390333_._12_._peg_._1573 or 390333_._12_._peg_._2669 or 390333_._12_._peg_._793

2. Pyruvate:oxygen 2-oxidoreductase (phosphorylating), EC 1.2.3.3
   O2 + Phosphate + Pyruvate + H+ -> CO2 + H2O2 + Acetylphosphate  (cytosol)
   Genes: 390333_._12_._peg_._1479 or 390333_._12_._peg_._1752 or 390333_._12_._peg_._2552 or 390333_._12_._peg_._2667 or 390333_._12_._peg_._2756

3. ATP:pyruvate,water phosphotransferase, EC 2.7.9.2
   H2O + ATP + Pyruvate -> Phosphate + AMP + Phosphoenolpyruvate + 3 H+  (cytosol)
   Genes: 390333_._12_._peg_._2555 or 390333_._12_._peg_._2556 or 390333_._12_._peg_._2557 or 390333_._12_._peg_._2558 or 390333_._12_._peg_._2559

4. phosphate:oxaloacetate carboxy-lyase (adding phosphate;phosphoenolpyruvate-forming), EC 4.1.1.31
   Phosphate + Oxaloacetate + H+ <-> H2O + CO2 + Phosphoenolpyruvate  (cytosol)
   Genes: 390333_._12_._peg_._232

5. (R)-Lactate:NAD+ oxidoreductase, EC 1.1.1.28
   NAD + D-Lactate <-> NADH + Pyruvate + H+  (cytosol)
   Genes: (390333_._12_._peg_._1572 or 390333_._12_._peg_._1573 or 390333_._12_._peg_._2669 or 390333_._12_._peg_._793) or (390333_._12_._peg_._1572 or 390333_._12_._peg_._1573 or 390333_._12_._peg_._2669 or 390333_._12_._peg_._793)

6. (S)-Lactate:ferricytochrome-c 2-oxidoreductase, EC 1.1.2.3
   2 Cytochrome c3+ + L-Lactate <-> Pyruvate + 2 H+ + 2 Cytochrome c2+  (cytosol)
   Genes: 390333_._12_._peg_._1789 or 390333_._12_._peg_._2506

7. oxaloacetate carboxy-lyase (pyruvate-forming), EC 1.1.1.38, 1.1.1.40, 4.1.1.112
   Oxaloacetate + H+ -> CO2 + Pyruvate  (cytosol)
   Genes: 390333_._12_._peg_._1467

Subsystem: Pyruvate metabolism